One subsystem of ModelinRefCondition_btocophe_c (bgoli/cbmpy-dev), a genome-scale metabolic model of an organism or community that the file does not name: 40 reactions.
The model file names no subsystems; reactions are grouped by the subsystem or pathway that their identifiers have in BiGG, VMH, KEGG or MetaCyc, so a group may be only a fragment of its pathway.

- ATP + H+ + Nicotinate D-ribonucleotide <-> Diphosphate + Deamino-NAD+ in the cytosol. nicotinate-nucleotide adenylyltransferase reversible (EC 2.7.7.1, 2.7.7.18), no gene assigned.
- H2O + AMP -> Phosphate + Adenosine in the cytosol. 5'-nucleotidase (AMP) (EC 3.1.3.5), no gene assigned.
- Phosphate + Adenosine <-> Adenine + alpha-D-Ribose 1-phosphate in the cytosol. purine-nucleoside phosphorylase (Adenosine) (EC 2.4.2.1), no gene assigned.
- Adenine + 5-Phospho-alpha-D-ribose 1-diphosphate -> Diphosphate + AMP in the cytosol. adenine phosphoribosyltransferase (EC 2.4.2.7, 2.4.2.8), no gene assigned.
- UDP + Reduced thioredoxin -> H2O + dUDP + Oxidized thioredoxin in the cytosol. ribonucleoside-diphosphate reductase (UDP) (EC 1.17.4.1), no gene assigned.
- ATP + dUDP <-> ADP + dUTP in the cytosol. nucleoside-diphosphate kinase (ATP_dUDP) (EC 2.7.4.6), no gene assigned.
- ATP + dUMP <-> ADP + dUDP in the cytosol. uridylate kinase (dUMP) (EC 2.7.4.13, 2.7.4.4, 2.7.4.9), no gene assigned.
- 5,10-Methylenetetrahydrofolate + dUMP -> 7,8-Dihydrofolate + dTMP in the cytosol. thymidylate synthase (EC 2.1.1.45), no gene assigned.
- ATP + dTMP <-> ADP + dTDP in the cytosol. dTMP kinase (EC 2.7.4.12, 2.7.4.13, 2.7.4.9), no gene assigned.
- ATP + dTDP <-> ADP + dTTP in the cytosol. nucleoside-diphosphate kinase (ATP_dTDP) (EC 2.7.4.6), no gene assigned.
- ATP + UDP <-> ADP + UTP in the cytosol. nucleoside-diphosphate kinase (ATP_UDP) (EC 2.7.4.6), no gene assigned.
- H2O + UTP -> H+ + Diphosphate + UMP in the cytosol. Nucleoside triphosphate pyrophosphorylase (utp) (EC 3.6.1.8, 3.6.1.9), no gene assigned.
- ATP + UMP <-> ADP + UDP in the cytosol. UMP kinase (EC 2.7.4.14, 2.7.4.22, 2.7.4.4), no gene assigned.
- ATP + GDP <-> ADP + GTP in the cytosol. nucleoside-diphosphate kinase (ATP_GDP) (EC 2.7.4.6), no gene assigned.
- H+ + GDP + Phosphoenolpyruvate -> GTP + Pyruvate in the cytosol. pyruvate kinase(3) (EC 2.7.1.40), no gene assigned.
- H+ + Phosphoenolpyruvate + UDP -> Pyruvate + UTP in the cytosol. pyruvate kinase(2) (EC 2.7.1.40), no gene assigned.
- GTP -> Diphosphate + 3',5'-Cyclic GMP in the cytosol. guanylate cyclase (EC 4.6.1.1, 4.6.1.2), no gene assigned.
- H2O + ADPribose -> 2 H+ + AMP + alpha-D-Ribose 5-phosphate in the cytosol. ADPribose diphosphatase (EC 3.6.1.13), no gene assigned.
- ATP + Thymidine -> ADP + H+ + dTMP in the cytosol. thymidine kinase (ATP_thymidine) (EC 2.7.1.145, 2.7.1.21), no gene assigned.
- ITP + H2O -> IMP + Diphosphate + H+ in the cytosol. Nucleoside triphosphate pyrophosphorylase (itp) (EC 3.6.1.-, 3.6.1.8, 3.6.1.9), no gene assigned.
- GDP + Reduced thioredoxin -> H2O + dGDP + Oxidized thioredoxin in the cytosol. ribonucleoside-diphosphate reductase (GDP) (EC 1.17.4.1), no gene assigned.
- ATP + dGDP <-> ADP + dGTP in the cytosol. nucleoside-diphosphate kinase (ATP_dGDP) (EC 2.7.4.6), no gene assigned.
- H2O + dGTP -> Inorganic triphosphate + Deoxyguanosine in the cytosol. Nucleoside triphosphate tripolyhydrolase (EC 3.1.5.1), no gene assigned.
- ADP + Reduced thioredoxin -> H2O + dADP + Oxidized thioredoxin in the cytosol. ribonucleoside-diphosphate reductase (ADP) (EC 1.17.4.1), no gene assigned.
- ATP + dADP <-> ADP + dATP in the cytosol. nucleoside-diphosphate kinase (ATP_dADP) (EC 2.7.4.6), no gene assigned.
- ATP + CMP <-> ADP + CDP in the cytosol. cytidylate kinase (CMP) (EC 2.7.4.14, 2.7.4.25), no gene assigned.
- ATP + CDP <-> ADP + CTP in the cytosol. nucleoside-diphosphate kinase (ATP_CDP) (EC 2.7.4.6), no gene assigned.
- H2O + CTP -> H+ + Diphosphate + CMP in the cytosol. Nucleoside triphosphate pyrophosphorylase (ctp) (EC 3.6.1.65, 3.6.1.8, 3.6.1.9), no gene assigned.
- H+ + CDP + Phosphoenolpyruvate -> Pyruvate + CTP in the cytosol. pyruvate kinase(4) (EC 2.7.1.40), no gene assigned.
- CDP + Reduced thioredoxin -> H2O + dCDP + Oxidized thioredoxin in the cytosol. ribonucleoside-diphosphate reductase (CDP) (EC 1.17.4.1), no gene assigned.
- ATP + dCDP <-> ADP + dCTP in the cytosol. nucleoside-diphosphate kinase (ATP_dCDP) (EC 2.7.4.6), no gene assigned.
- H+ + H2O + dCTP -> Ammonium + dUTP in the cytosol. dCTP deaminase (EC 3.5.4.13), no gene assigned.
- H2O + CMP -> Phosphate + Cytidine in the cytosol. 5'-nucleotidase (CMP) (EC 3.1.3.5, 3.1.3.91), no gene assigned.
- ATP + AMP <-> 2 ADP in the cytosol. adenylate kinase (EC 2.7.4.3), no gene assigned.
- H2O + GTP -> H+ + Diphosphate + GMP in the cytosol. Nucleoside triphosphate pyrophosphorylase (gtp) (EC 3.6.1.-, 3.6.1.8, 3.6.1.9), no gene assigned.
- ATP + GMP <-> ADP + GDP in the cytosol. guanylate kinase (GMP_ATP) (EC 2.7.4.8), no gene assigned.
- ATP -> Diphosphate + 3',5'-Cyclic AMP, Adenosine 3[-,5[-cyclic monophosphate, Cyclic adenylic acid in the cytosol. adenylate cyclase (EC 4.6.1.1), no gene assigned.
- H2O + AMP -> alpha-D-Ribose 5-phosphate + Adenine in the cytosol. AMP nucleosidase (EC 3.2.2.4), no gene assigned.
- H+ + H2O + Cytosine -> Ammonium + Uracil in the cytosol. Cytosine deaminase (EC 3.5.4.1), no gene assigned.
- 5-Phospho-alpha-D-ribose 1-diphosphate + Uracil -> Diphosphate + UMP in the cytosol. uracil phosphoribosyltransferase (EC 2.4.2.9), no gene assigned.

Subsystem: Nucleotide Salvage Pathway